Tryptophan metabolism in Lactobacillus delbrueckii subsp. bulgaricus ND02
Subsystem of Lactobacillus delbrueckii subsp. bulgaricus ND02 (Tjmoutinho/Lactobacillus), a genome-scale metabolic model of Lactobacillus delbrueckii subsp. bulgaricus ND02. It holds 5 reactions and 2 genes.
The model file names no subsystems; reactions are grouped by the subsystem or pathway that their identifiers have in BiGG, VMH, KEGG or MetaCyc, so a group may be only a fragment of its pathway.

reaction | equation | compartment | EC | gene rule | PMID
5-Hydroxykynurenamine decarboxy-lyase | CO2 + 5-Hydroxykynurenamine ⇌ H+ + 5-Hydroxykynurenine | cytosol | 4.1.1.28 | 767455_._3_._peg_._443 | -
L-Tryptophan decarboxy-lyase | L-Tryptophan + H+ → CO2 + Tryptamine | cytosol | 4.1.1.105, 4.1.1.28 | 767455_._3_._peg_._443 | -
rxn03366 | H2O + NADP + 5-(2'-Formylethyl)-4,6-dihydroxypicolinate ⇌ NADPH + 2 H+ + 5-(2'-Carboxyethyl)-4,6-dihydroxypicolinate | cytosol | 1.2.1.- | 767455_._3_._peg_._1301 | -
rxn03365 | H2O + NAD + 5-(2'-Formylethyl)-4,6-dihydroxypicolinate ⇌ NADH + 2 H+ + 5-(2'-Carboxyethyl)-4,6-dihydroxypicolinate | cytosol | 1.2.1.- | 767455_._3_._peg_._1301 | -
5-Hydroxy-L-tryptophan decarboxy-lyase | H+ + 5-Hydroxy-L-tryptophan ⇌ CO2 + Serotonin | cytosol | 4.1.1.28 | 767455_._3_._peg_._443 | -